Cardiolipin Biosynthesis CL(22:5(7Z,10Z,13Z,16Z,19Z)/22:5(4Z,7Z,10Z,13Z,16Z)/18:2(9Z,12Z)/20:3(11Z,14Z,17Z)) (SMP0341044)

Organism: Mus musculus
Category: Metabolite Pathway / Metabolic

Summary
Cardiolipin (CL) is an important component of the inner mitochondrial membrane where it constitutes about 20% of the total lipid composition. It is essential for the optimal function of numerous enzymes that are involved in mitochondrial energy metabolism (Wikipedia). Cardiolipin biosynthesis occurs mainly in the mitochondria, but there also exists an alternative synthesis route for CDP-diacylglycerol that takes place in the endoplasmic reticulum. This second route may supplement this pathway. All membrane-localized enzymes are coloured dark green in the image. First, dihydroxyacetone phosphate (or glycerone phosphate) from glycolysis is used by the cytosolic enzyme glycerol-3-phosphate dehydrogenase [NAD(+)] to synthesize sn-glycerol 3-phosphate. Second, the mitochondrial outer membrane enzyme glycerol-3-phosphate acyltransferase esterifies an acyl-group to the sn-1 position of sn-glycerol 3-phosphate to form 1-acyl-sn-glycerol 3-phosphate (lysophosphatidic acid or LPA). Third, the enzyme 1-acyl-sn-glycerol-3-phosphate acyltransferase converts LPA into phosphatidic acid (PA or 1,2-diacyl-sn-glycerol 3-phosphate) by esterifying an acyl-group to the sn-2 position of the glycerol backbone. PA is then transferred to the inner mitochondrial membrane to continue cardiolipin synthesis. Fourth, magnesium-dependent phosphatidate cytidylyltransferase catalyzes the conversion of PA into CDP-diacylglycerol. Fifth, CDP-diacylglycerol--glycerol-3-phosphate 3-phosphatidyltransferase synthesizes phosphatidylglycerophosphate (PGP). Sixth, phosphatidylglycerophosphatase and protein-tyrosine phosphatase dephosphorylates PGP to form phosphatidylglycerol (PG). Last, cardiolipin synthase catalyzes the synthesis of cardiolipin by transferring a phosphatidyl group from a second CDP-diacylglycerol to PG. It requires a divalent metal cation cofactor.

Reactions among these elements
1. Dihydroxyacetone phosphate + NADH => Glycerol 3-phosphate + NAD; catalysed by Glycerol-3-phosphate dehydrogenase [NAD(+)], cytoplasmic (Gpd1)
2. Clupanodonoyl-CoA + Glycerol 3-phosphate => Coenzyme A + LysoPA(22:5(7Z,10Z,13Z,16Z,19Z)/0:0); catalysed by Glycerol-3-phosphate acyltransferase (Gpam)
3. LysoPA(22:5(7Z,10Z,13Z,16Z,19Z)/0:0) + Osbondoyl-CoA => PA(22:5(7Z,10Z,13Z,16Z,19Z)/22:5(4Z,7Z,10Z,13Z,16Z)) + Coenzyme A; catalysed by 1-Acyl-sn-glycerol-3-phosphate acyltransferase epsilon (Agpat5)
4. Cytidine triphosphate + PA(22:5(7Z,10Z,13Z,16Z,19Z)/22:5(4Z,7Z,10Z,13Z,16Z)) => Pyrophosphate + CDP-DG(22:5(7Z,10Z,13Z,16Z,19Z)/22:5(4Z,7Z,10Z,13Z,16Z)); catalysed by Phosphatidate cytidylyltransferase 2 (Cds2)
5. CDP-DG(22:5(7Z,10Z,13Z,16Z,19Z)/22:5(4Z,7Z,10Z,13Z,16Z)) + Glycerol 3-phosphate => PGP(22:5(7Z,10Z,13Z,16Z,19Z)/22:5(4Z,7Z,10Z,13Z,16Z)) + Cytidine monophosphate; catalysed by CDP-diacylglycerol--glycerol-3-phosphate 3-phosphatidyltransferase, mitochondrial (Pgs1)

Proteins
Glycerol-3-phosphate dehydrogenase [NAD(+)], cytoplasmic (Gpd1, P13707); Glycerol-3-phosphate dehydrogenase [NAD(+)], cytoplasmic (Gpd1, Q5DTS5); 1-Acyl-sn-glycerol-3-phosphate acyltransferase epsilon (Agpat5, Q9D1E8); 1-acyl-sn-glycerol-3-phosphate acyltransferase epsilon (Agpat5, Q8CGN6); Phosphatidate cytidylyltransferase 2 (Cds2, Q99L43); Phosphatidate cytidylyltransferase 2 (Cds2, Q6NSU1); CDP-diacylglycerol--glycerol-3-phosphate 3-phosphatidyltransferase, mitochondrial (Pgs1, Q8BHF7); CDP-diacylglycerol--glycerol-3-phosphate 3-phosphatidyltransferase, mitochondrial (Pgs1, Q8R4R7); Phosphatidylglycerophosphatase and protein-tyrosine phosphatase 1 (Ptpmt1, Q66GT5); Phosphatidylglycerophosphatase and protein-tyrosine phosphatase 1 (Ptpmt1, Q9D622); Glycerol-3-phosphate acyltransferase; Cardiolipin synthase

Genes in the diagram
Gpam, Crls1

Metabolites
CDP-DG(22:5(7Z,10Z,13Z,16Z,19Z)/22:5(4Z,7Z,10Z,13Z,16Z)); Clupanodonoyl-CoA; Coenzyme A; Cytidine monophosphate; Cytidine triphosphate; Dihydroxyacetone phosphate; Glycerol 3-phosphate; Hydrogen Ion; LysoPA(22:5(7Z,10Z,13Z,16Z,19Z)/0:0); NAD; NADH; Osbondoyl-CoA; PA(22:5(7Z,10Z,13Z,16Z,19Z)/22:5(4Z,7Z,10Z,13Z,16Z)); PG(16:0/16:0); PGP(22:5(7Z,10Z,13Z,16Z,19Z)/22:5(4Z,7Z,10Z,13Z,16Z)); Phosphate; Pyrophosphate; Water

References
PMID 3027100, PMID 3755721, PMID 3015943, PMID 1721057, PMID 16682971, PMID 16141072